reductive TCA cycle I in an organism or community that the file does not name
Subsystem of GCA_000020225.1 (dienerlab/2026_strain_course), a genome-scale metabolic model of an organism or community that the file does not name. It holds 28 reactions and 7 genes.

1. (S)-malate:NAD+ oxidoreductase (rxn00248_c0), EC 1.1.1.37
   NAD + L-Malate ⇌ H+ + NADH + Oxaloacetate  (cytosol)
   Genes: CP001071_1_1437

2. (S)-malate hydro-lyase (fumarate-forming) (rxn00799_c0), EC 4.2.1.2
   L-Malate ⇌ H2O + Fumarate  (cytosol)
   Genes: CP001071_1_2154

3. fumarate reductase (rxn08527_c0), EC 1.3.5.1
   Fumarate + Menaquinol 8 → Succinate + Menaquinone 8  (cytosol)
   Genes: CP001071_1_1083

4. Succinate:CoA ligase (ADP-forming) (rxn00285_c0), EC 6.2.1.5
   ATP + CoA + Succinate ⇌ Phosphate + ADP + Succinyl-CoA  (cytosol)
   Genes: CP001071_1_1721 and CP001071_1_1722

5. 2-oxoglutarate synthase (rxn31312_c0), EC 1.2.7.3
   H+ + CO2 + Succinyl-CoA + 2 Reducedferredoxin ⇌ CoA + 2-Oxoglutarate + 2 Oxidizedferredoxin  (cytosol)

6. pyruvate ferredoxin oxidoreductase (rxn05938_c0), EC 1.2.7.1
   H+ + CO2 + Acetyl-CoA + 2 Reducedferredoxin ⇌ Pyruvate + CoA + 2 Oxidizedferredoxin  (cytosol)

7. fumarate reductase complex (i.e. FRD, involved in anaerobic respiration, repressed in aerobic respiration) (rxn09272_c0), EC 1.3.5.1
   Succinate + Ubiquinone-8 → Fumarate + Ubiquinol-8  (cytosol)
   Genes: CP001071_1_1083

8. fumarate reductase (rxn08528_c0), EC 1.3.5.1
   Fumarate + 2-Demethylmenaquinol 8 → Succinate + 2-Demethylmenaquinone 8  (cytosol)
   Genes: CP001071_1_1083

9. Succinic dehydrogenase (rxn09417_c0), EC 1.3.5.1
   Succinate + Ubiquinone-6 → Fumarate + Ubiquinol-6  (cytosol)
   Genes: CP001071_1_1083

10. fumarate reductase (rxn10619_c0), EC 1.3.5.1
   Fumarate + Menaquinol6 → Succinate + Menaquinone6  (cytosol)
   Genes: CP001071_1_1083

11. succinate dehydrogenase (menaquinol 7:0 proton) (rxn13706_c0), EC 1.3.5.1
   Fumarate [cytosol] + mql7 [extracellular space] ⇌ Succinate [cytosol] + Menaquinone 7 [extracellular space]
   Genes: CP001071_1_1083

12. succinate dehydrogenase (methylmenaquinol 7: 0proton) (rxn13707_c0), EC 1.3.5.1
   Fumarate [cytosol] + methymenaquinol 7 [extracellular space] → Succinate [cytosol] + methylmenaquinone 7 [extracellular space]
   Genes: CP001071_1_1083

13. citrate hydroxymutase (rxn00973_c0), EC 4.2.1.3
   Citrate ⇌ Isocitrate  (cytosol)
   Genes: CP001071_1_907

14. Isocitrate:NADP+ oxidoreductase (decarboxylating) (rxn00198_c0), EC 1.1.1.42
   NADP + Isocitrate → CO2 + NADPH + 2-Oxoglutarate  (cytosol)
   Genes: CP001071_1_1891

15. Isocitrate:NADP+ oxidoreductase (decarboxylating) (rxn01387_c0), EC 1.1.1.42
   NADP + Isocitrate ⇌ H+ + NADPH + Oxalosuccinate  (cytosol)
   Genes: CP001071_1_1891

16. oxalosuccinate carboxy-lyase (2-oxoglutarate-forming) (rxn00199_c0), EC 1.1.1.42
   H+ + Oxalosuccinate → CO2 + 2-Oxoglutarate  (cytosol)
   Genes: CP001071_1_1891

17. Isocitrate:NADP+ oxidoreductase (rxn15278_c0), EC 1.1.1.42
   NADP + D-threo-Isocitric acid ⇌ H+ + NADPH + Oxalosuccinate  (cytosol)
   Genes: CP001071_1_1891

18. Isocitrate:NADP+ oxidoreductase (rxn15279_c0), EC 1.1.1.42
   NADP + D-erythro-Isocitric acid ⇌ H+ + NADPH + Oxalosuccinate  (cytosol)
   Genes: CP001071_1_1891

19. isocitrate hydro-lyase (cis-aconitate-forming) (rxn01388_c0), EC 4.2.1.3
   Isocitrate ⇌ H2O + cis-Aconitate  (cytosol)
   Genes: CP001071_1_907

20. citrate hydro-lyase (cis-aconitate-forming) (rxn00974_c0), EC 4.2.1.3
   Citrate ⇌ H2O + cis-Aconitate  (cytosol)
   Genes: CP001071_1_907

21. isocitrate hydro-lyase (cis-aconitate-forming) (rxn15280_c0), EC 4.2.1.3
   D-threo-Isocitric acid ⇌ H2O + cis-Aconitate  (cytosol)
   Genes: CP001071_1_907

22. isocitrate hydro-lyase (cis-aconitate-forming) (rxn15281_c0), EC 4.2.1.3
   D-erythro-Isocitric acid ⇌ H2O + cis-Aconitate  (cytosol)
   Genes: CP001071_1_907

23. Itaconate:CoA ligase (ADP-forming) (rxn01731_c0), EC 6.2.1.5
   H+ + ATP + CoA + Itaconate ⇌ Phosphate + ADP + Itaconyl-CoA  (cytosol)
   Genes: CP001071_1_1721 and CP001071_1_1722

24. 3-(3,5-Diiodo-4-hydroxyphenyl)lactate:NAD+ oxidoreductase (rxn02459_c0), EC 1.1.1.37
   NAD + 3-(3,5-Diiodo-4-hydroxyphenyl)lactate ⇌ H+ + NADH + 3,5-Diiodo-4-hydroxyphenylpyruvate  (cytosol)
   Genes: CP001071_1_1437

25. citrate hydroxymutase (rxn15171_c0), EC 4.2.1.3
   Citrate ⇌ D-threo-Isocitric acid  (cytosol)
   Genes: CP001071_1_907

26. Isocitrate:NADP+ oxidoreductase (decarboxylating) (rxn15022_c0), EC 1.1.1.42
   NADP + D-threo-Isocitric acid → CO2 + NADPH + 2-Oxoglutarate  (cytosol)
   Genes: CP001071_1_1891

27. citrate hydroxymutase (rxn15172_c0), EC 4.2.1.3
   Citrate ⇌ D-erythro-Isocitric acid  (cytosol)
   Genes: CP001071_1_907

28. Isocitrate:NADP+ oxidoreductase (decarboxylating) (rxn15023_c0), EC 1.1.1.42
   NADP + D-erythro-Isocitric acid → CO2 + NADPH + 2-Oxoglutarate  (cytosol)
   Genes: CP001071_1_1891

Genes: CP001071_1_1891, CP001071_1_1437, CP001071_1_1721, CP001071_1_1722, CP001071_1_2154, CP001071_1_907, CP001071_1_1083